BiGGr 562_50520: Biomass and maintenance functions
Organism: Escherichia coli (genome 562.50520)
4 reactions and 1 gene.
The model file names no subsystems; reactions are grouped by the subsystem or pathway that their identifiers have in BiGG, VMH, KEGG or MetaCyc, so a group may be only a fragment of its pathway.

- ATP(4-) + H2O → ADP(3-) + hydron + phosphate in the cytosol. ATP maintenance requirement (EC 3.6.1.15, 3.6.1.3, 3.6.1.5), no gene assigned. Rhea 13065.
- ATP(4-) + H2O → ADP(3-) + hydron + phosphate in the cytosol. ATP maintenance requirement, encoded by IGLLOCOK_03892. Rhea 13065.
- 0.000223 (6R)-10-formyltetrahydrofolate(2-) [cytosol] + 2.6e-05 di-mu-sulfido-diiron(2+) [cytosol] + 0.000223 3-(all-trans-octaprenyl)benzene-1,2-diol [cytosol] + 0.00026 tetra-mu3-sulfido-tetrairon(2+) [cytosol] + 0.000223 FAD [cytosol] + 0.013894 Two disacharide linked murein units, pentapeptide crosslinked tetrapeptide (A2pm->D-ala) (middle of chain) [periplasm] + 0.075214 Phosphatidylethanolamine (dihexadec-9enoyl, n-C16:1) [periplasm] + 0.513689 L-alanine [cytosol] + 0.000223 (S)-S-adenosyl-L-methionine [cytosol] + 0.295792 L-argininium(1+) [cytosol] + 0.241055 L-asparagine [cytosol] + 0.241055 L-aspartate(1-) [cytosol] + 75.5522 ATP(4-) [cytosol] + 2e-06 biotinate [cytosol] + 0.005205 calcium(2+) [cytosol] + 0.005205 chloride [cytosol] + 0.000576 coenzyme A(4-) [cytosol] + 2.5e-05 cobalt(2+) [cytosol] + 0.133508 CTP(4-) [cytosol] + 0.000709 copper(2+) [cytosol] + 0.09158 L-cysteine zwitterion [cytosol] + 0.026166 dATP(4-) [cytosol] + 0.027017 dCTP(4-) [cytosol] + 0.027017 dGTP(4-) [cytosol] + 0.026166 dTTP(4-) [cytosol] + 0.006715 iron(2+) [cytosol] + 0.007808 iron(3+) [cytosol] + 0.26316 L-glutamine [cytosol] + 0.26316 L-glutamate(1-) [cytosol] + 0.612638 glycine [cytosol] + 0.215096 GTP(4-) [cytosol] + 70.0288 H2O [cytosol] + 0.094738 L-histidine zwitterion [cytosol] + 0.290529 L-isoleucine zwitterion [cytosol] + 0.195193 potassium(1+) [cytosol] + 0.019456 (KDO)2-lipid IVA(6-) [extracellular space] + 0.450531 L-leucine zwitterion [cytosol] + 0.343161 L-lysinium(1+) [cytosol] + 0.153686 L-methionine [cytosol] + 0.008675 magnesium(2+) [cytosol] + 0.000223 (6R)-5,10-methylenetetrahydrofolate(2-) [cytosol] + 0.000691 manganese(2+) [cytosol] + 7e-06 molybdate [cytosol] + 0.001831 NAD(1-) [cytosol] + 0.000447 NADP(3-) [cytosol] + 0.013013 ammonium [cytosol] + 0.000323 nickel(2+) [cytosol] + 0.063814 1,2-dihexadecanoyl-sn-glycero-3-phosphoethanolamine zwitterion [periplasm] + 0.185265 L-phenylalanine zwitterion [cytosol] + 0.000223 ferroheme b(2-) [cytosol] + 0.221055 L-proline [cytosol] + 0.000223 pyridoxal 5'-phosphate(2-) [cytosol] + 0.000223 riboflavin [cytosol] + 0.215792 L-serine [cytosol] + 0.000223 siroheme(8-) [cytosol] + 0.004338 sulfate [cytosol] + 9.8e-05 succinyl-CoA(5-) [cytosol] + 0.000223 (6S)-5,6,7,8-tetrahydrofolate(2-) [cytosol] + 0.000223 thiamine(1+) diphosphate(3-) [cytosol] + 0.253687 L-threonine zwitterion [cytosol] + 0.056843 L-tryptophan zwitterion [cytosol] + 0.137896 L-tyrosine [cytosol] + 5.5e-05 ditrans,polycis-undecaprenyl diphosphate(3-) [cytosol] + 0.144104 UTP(4-) [cytosol] + 0.423162 L-valine zwitterion [cytosol] + 0.000341 zinc(2+) [cytosol] → 75.3772 ADP(3-) [cytosol] + 75.3772 hydron [cytosol] + 75.3732 phosphate [cytosol] + 0.773903 diphosphate(3-) [cytosol]. Biomass reaction, no gene assigned.
- 0.000223 (6R)-10-formyltetrahydrofolate(2-) [cytosol] + 0.000223 2-demethylmenaquinol-8 [cytosol] + 2.5e-05 di-mu-sulfido-diiron(2+) [cytosol] + 0.000248 tetra-mu3-sulfido-tetrairon(2+) [cytosol] + 0.000223 5-Methyltetrahydrofolate [cytosol] + 0.002944 Cardiolipin (tetrahexadecanoyl, n-C16:0) [periplasm] + 0.00229 Cardiolipin (tetrahexadec-9-enoyl, n-C16:1) [periplasm] + 0.00118 Cardiolipin (tetraoctadec-11-enoyl, n-C18:1) [periplasm] + 0.008151 Core oligosaccharide lipid A [extracellular space] + 0.000223 FAD [cytosol] + 0.154187 Glycogen [cytosol] + 3e-06 Lipoate (protein bound) [cytosol] + 7e-06 Molybdopterin cytosine dinucleotide [cytosol] + 7e-06 Molybdopterin guanine dinucleotide [cytosol] + 0.001345 Two linked disacharide tripeptide murein units (uncrosslinked, middle of chain) [periplasm] + 0.000605 Two disacharide linked murein units, tripeptide crosslinked tetrapeptide (A2pm->D-ala) (middle of chain) [periplasm] + 0.005381 Two linked disacharide tetrapeptide murein units (uncrosslinked, middle of chain) [periplasm] + 0.005448 Two disacharide linked murein units, tetrapeptide corsslinked tetrapeptide (A2pm->D-ala) (middle of chain) [periplasm] + 0.000673 Three disacharide linked murein units (tetrapeptide crosslinked tetrapeptide (A2pm->D-ala) & tetrapeptide corsslinked tetrapeptide (A2pm->D-ala)) (middle of chain) [periplasm] + 0.03435 Phosphatidylethanolamine (dihexadec-9enoyl, n-C16:1) [periplasm] + 0.017704 Phosphatidylethanolamine (dioctadec-11-enoyl, n-C18:1) [periplasm] + 0.010599 Phosphatidylglycerol (dihexadecanoyl, n-C16:0) [periplasm] + 0.008244 Phosphatidylglycerol (dihexadec-9-enoyl, n-C16:1) [periplasm] + 0.004249 Phosphatidylglycerol (dioctadec-11-enoyl, n-C18:1) [periplasm] + 0.000279 acetyl-CoA(4-) [cytosol] + 0.000223 cobamamide [cytosol] + 0.499149 L-alanine [cytosol] + 0.000223 (S)-S-adenosyl-L-methionine [cytosol] + 0.28742 L-argininium(1+) [cytosol] + 0.234232 L-asparagine [cytosol] + 0.234232 L-aspartate(1-) [cytosol] + 75.5522 ATP(4-) [cytosol] + 2e-06 biotinate [cytosol] + 0.004952 calcium(2+) [cytosol] + 0.000223 chorismate(2-) [cytosol] + 0.004952 chloride [cytosol] + 0.000168 coenzyme A(4-) [cytosol] + 2.4e-05 cobalt(2+) [cytosol] + 0.129799 CTP(4-) [cytosol] + 0.000674 copper(2+) [cytosol] + 0.088988 L-cysteine zwitterion [cytosol] + 0.024805 dATP(4-) [cytosol] + 0.025612 dCTP(4-) [cytosol] + 0.025612 dGTP(4-) [cytosol] + 0.024805 dTTP(4-) [cytosol] + 0.000223 enterobactin [cytosol] + 0.006388 iron(2+) [cytosol] + 0.007428 iron(3+) [cytosol] + 0.255712 L-glutamine [cytosol] + 0.255712 L-glutamate(1-) [cytosol] + 0.595297 glycine [cytosol] + 0.000223 glutathionate(1-) [cytosol] + 0.209121 GTP(4-) [cytosol] + 70.0288 H2O [cytosol] + 0.000223 ferroheme o(2-) [cytosol] + 0.092056 L-histidine zwitterion [cytosol] + 0.282306 L-isoleucine zwitterion [cytosol] + 0.18569 potassium(1+) [cytosol] + 0.437778 L-leucine zwitterion [cytosol] + 0.333448 L-lysinium(1+) [cytosol] + 3.1e-05 malonyl-CoA(5-) [cytosol] + 0.149336 L-methionine [cytosol] + 0.008253 magnesium(2+) [cytosol] + 0.000223 (6R)-5,10-methylenetetrahydrofolate(2-) [cytosol] + 0.000658 manganese(2+) [cytosol] + 7e-06 molybdate [cytosol] + 0.000223 menaquinol-8 [cytosol] + 0.001787 NAD(1-) [cytosol] + 4.5e-05 NADH(2-) [cytosol] + 0.000112 NADP(3-) [cytosol] + 0.000335 NADPH(4-) [cytosol] + 0.012379 ammonium [cytosol] + 0.000307 nickel(2+) [cytosol] + 0.044164 1,2-dihexadecanoyl-sn-glycero-3-phosphoethanolamine zwitterion [periplasm] + 0.180021 L-phenylalanine zwitterion [cytosol] + 0.000223 ferroheme b(2-) [cytosol] + 0.214798 L-proline [cytosol] + 0.03327 1,4-butanediammonium [cytosol] + 0.000223 pyridoxal 5'-phosphate(2-) [cytosol] + 0.000223 ubiquinol-8 [cytosol] + 0.000223 riboflavin [cytosol] + 0.209684 L-serine [cytosol] + 0.000223 siroheme(8-) [cytosol] + 0.004126 sulfate [cytosol] + 0.006744 spermidine(3+) [cytosol] + 9.8e-05 succinyl-CoA(5-) [cytosol] + 0.000223 (6S)-5,6,7,8-tetrahydrofolate(2-) [cytosol] + 0.000223 thiamine(1+) diphosphate(3-) [cytosol] + 0.246506 L-threonine zwitterion [cytosol] + 0.055234 L-tryptophan zwitterion [cytosol] + 0.133993 L-tyrosine [cytosol] + 5.5e-05 ditrans,polycis-undecaprenyl diphosphate(3-) [cytosol] + 0.140101 UTP(4-) [cytosol] + 0.411184 L-valine zwitterion [cytosol] + 0.000324 zinc(2+) [cytosol] → 75.3772 ADP(3-) [cytosol] + 75.3772 hydron [cytosol] + 75.3732 phosphate [cytosol] + 0.749831 diphosphate(3-) [cytosol]. Biomass reaction, no gene assigned.